One subsystem of gapfilled_cpd00015_c0 (C-CoMP-STC/GEM-mit1002), a genome-scale metabolic model of an organism or community that the file does not name: 9 reactions and 7 genes.
The model file names no subsystems; reactions are grouped by the subsystem or pathway that their identifiers have in BiGG, VMH, KEGG or MetaCyc, so a group may be only a fragment of its pathway.

- H2O + Maltose -> 2 D-Glucose in the cytosol. maltose glucohydrolase (EC 3.2.1.20), encoded by 2796.
- Maltose + Maltotetraose <-> D-Glucose + Maltopentaose in the cytosol. Amylomaltase (maltotetraose) (EC 2.4.1.25, 2.4.1.8, 3.2.1.20), encoded by 2317.
- Phosphate + Maltose <-> D-Glucose + beta-D-Glucose 1-phosphate in the cytosol. Maltose:phosphate 1-beta-D-glucosyltransferase (EC 2.4.1.8), encoded by 1473.
- Maltose + Maltopentaose <-> D-Glucose + Maltohexaose in the cytosol. Amylomaltase (maltopentaose) (EC 2.4.1.25, 2.4.1.8, 3.2.1.20), encoded by 2317.
- Maltose + Amylotriose <-> D-Glucose + Maltotetraose in the cytosol. Amylomaltase (maltotriose) (EC 2.4.1.25, 2.4.1.8, 3.2.1.20), encoded by 2317.
- H2O + TRHL <-> 2 D-Glucose in the cytosol. alpha,alpha-Trehalose glucohydrolase (EC 3.2.1.28), encoded by 340.
- beta-D-Glucose 1-phosphate <-> beta-D-Glucose 6-phosphate in the cytosol. beta-D-Glucose 1-phosphate 1,6-phosphomutase (EC 5.4.2.6), no gene assigned.
- Phosphate + Sucrose <-> D-Fructose + Glucose-1-phosphate in the cytosol. sucrose:phosphate alpha-D-glucosyltransferase (EC 2.4.1.7), encoded by 2422.
- ATP + Glucose-1-phosphate -> PPi + ADPglucose in the cytosol. ATP:alpha-D-glucose-1-phosphate adenylyltransferase (EC 2.7.7.27), encoded by 1597 or 968.

Subsystem: Starch and sucrose metabolism